# Metabolic pathways - Halobaculum rubrum (part 2 of 5)
KEGG pathway hrm01100
Organism: Halobaculum rubrum (Prokaryotes > Archaea > Methanobacteriota > Halobaculum)
Genes are placed on KEGG's reference pathway by orthology. The organism may not use every step.

Ornithine biosynthesis, mediated by LysW, glutamate => ornithine (module M00763, complete in this genome):
(3) LysW-L-glutamyl 5-phosphate <=> LysW-L-glutamate 5-semialdehyde. LysW-L-glutamyl 5-phosphate + NADPH + H+ <=> LysW-L-glutamate 5-semialdehyde + NADP+ + Orthophosphate (R10931, EC 1.2.1.106). Catalysed by [amino group carrier protein]-6-phospho-L-2-aminoadipate/5-phospho-L-glutamate reductase: argC (K6T25_06295).
(4) LysW-L-glutamate 5-semialdehyde <=> LysW-L-ornithine. LysW-L-glutamate 5-semialdehyde + L-Glutamate <=> LysW-L-ornithine + 2-Oxoglutarate (R10932, EC 2.6.1.-). Catalysed by [amino-group carrier protein]-gamma-(L-lysyl/L-ornithyl)-L-glutamate aminotransferase: K6T25_06285.
(5) LysW-L-ornithine <=> L-Ornithine. LysW-L-ornithine + H2O <=> L-Ornithine + alpha-Aminoadipate carrier protein LysW (R10933, EC 3.5.1.132). Catalysed by [amino group carrier protein]-lysine/ornithine hydrolase: K6T25_06280.

Molybdenum cofactor biosynthesis, GTP => molybdenum cofactor (module M00880, complete in this genome):
(1) GTP <=> (8S)-3',8-Cyclo-7,8-dihydroguanosine 5'-triphosphate. GTP + S-Adenosyl-L-methionine + Reduced acceptor <=> (8S)-3',8-Cyclo-7,8-dihydroguanosine 5'-triphosphate + 5'-Deoxyadenosine + L-Methionine + Acceptor (R09394, EC 4.1.99.22). Catalysed by GTP 3',8-cyclase: moaA (K6T25_00025).
(2) (8S)-3',8-Cyclo-7,8-dihydroguanosine 5'-triphosphate <=> Precursor Z. (8S)-3',8-Cyclo-7,8-dihydroguanosine 5'-triphosphate + H2O <=> Precursor Z + Diphosphate (R11372, EC 4.6.1.17). Catalysed by cyclic pyranopterin monophosphate synthase: moaC (K6T25_10935).
(3) Precursor Z <=> Molybdopterin. Precursor Z + 2 Thiocarboxy-[sulfur-carrier protein] <=> Molybdopterin + 2 Sulfur-carrier protein (R09395, EC 2.8.1.12). Catalysed by molybdopterin synthase catalytic subunit: K6T25_08325.
(4) Molybdopterin <=> Adenylated molybdopterin. ATP + Molybdopterin <=> Diphosphate + Adenylated molybdopterin (R09726, EC 2.7.7.75). Catalysed by molybdopterin adenylyltransferase: K6T25_09385.
(5) Adenylated molybdopterin <=> Molybdoenzyme molybdenum cofactor. Adenylated molybdopterin + Molybdate <=> Molybdoenzyme molybdenum cofactor + AMP + H2O (R09735, EC 2.10.1.1). Catalysed by molybdopterin molybdotransferase: K6T25_09435, K6T25_09440.

Adenine ribonucleotide biosynthesis, IMP => ADP,ATP (module M00049, complete in this genome):
(1) IMP <=> N6-(1,2-Dicarboxyethyl)-AMP. GTP + IMP + L-Aspartate <=> GDP + Orthophosphate + N6-(1,2-Dicarboxyethyl)-AMP (R01135, EC 6.3.4.4). Catalysed by adenylosuccinate synthase: K6T25_10095.
(2) N6-(1,2-Dicarboxyethyl)-AMP <=> AMP. N6-(1,2-Dicarboxyethyl)-AMP <=> Fumarate + AMP (R01083, EC 4.3.2.2). Catalysed by adenylosuccinate lyase: purB.
(3) AMP <=> ADP. ATP + AMP <=> 2 ADP (R00127, EC 2.7.4.3). Catalysed by adenylate kinase: K6T25_02485; adenylate kinase: K6T25_12340.
(4) ADP <=> ATP. ATP + NDP <=> ADP + Nucleoside triphosphate (R00331, EC 2.7.4.6). Catalysed by nucleoside-diphosphate kinase: ndk.

Polyamine biosynthesis, arginine => agmatine => putrescine => spermidine (module M00133, complete in this genome):
(1) L-Arginine <=> Agmatine. L-Arginine <=> Agmatine + CO2 (R00566, EC 4.1.1.19). Catalysed by arginine decarboxylase: K6T25_08415.
(2) Agmatine <=> Putrescine. Agmatine + H2O <=> Putrescine + Urea (R01157, EC 3.5.3.11). Catalysed by agmatinase: K6T25_09000.
(3) New starting compound: S-Adenosyl-L-methionine <=> S-Adenosylmethioninamine. S-Adenosyl-L-methionine + H+ <=> S-Adenosylmethioninamine + CO2 (R00178, EC 4.1.1.50). Catalysed by S-adenosylmethionine decarboxylase: K6T25_15385.
(4) S-Adenosylmethioninamine + Putrescine <=> Spermidine. S-Adenosylmethioninamine + Putrescine <=> 5'-Methylthioadenosine + Spermidine (R01920, EC 2.5.1.16). Catalysed by spermidine synthase: speE (K6T25_15395).

Glycine cleavage system (module M00621, complete in this genome):
(1) Glycine + Lipoylprotein <=> [Protein]-S8-aminomethyldihydrolipoyllysine + CO2 (R03425, EC 1.4.4.2). Catalysed by glycine cleavage system P protein (glycine dehydrogenase) subunit 1: gcvPA (K6T25_03920); glycine cleavage system P protein (glycine dehydrogenase) subunit 2: gcvPB (K6T25_03915).
(2) [Protein]-S8-aminomethyldihydrolipoyllysine + Tetrahydrofolate <=> Dihydrolipoylprotein + 5,10-Methylenetetrahydrofolate + Ammonia (R04125, EC 2.1.2.10). Catalysed by glycine cleavage system T protein (aminomethyltransferase): K6T25_03940, K6T25_04345.
(3) Dihydrolipoylprotein <=> Lipoylprotein. Dihydrolipoylprotein + NAD+ <=> Lipoylprotein + NADH + H+ (R03815, EC 1.8.1.4). Catalysed by dihydrolipoyl dehydrogenase: lpdA.
(4) From the substrate of step 2: Glycine + Tetrahydrofolate <=> Ammonia + 5,10-Methylenetetrahydrofolate. Glycine + Tetrahydrofolate + NAD+ <=> 5,10-Methylenetetrahydrofolate + Ammonia + CO2 + NADH + H+ (R01221, EC 1.4.1.27). Catalysed by glycine cleavage system P protein (glycine dehydrogenase) subunit 1: gcvPA; glycine cleavage system P protein (glycine dehydrogenase) subunit 2: gcvPB; dihydrolipoyl dehydrogenase: lpdA; glycine cleavage system T protein (aminomethyltransferase): K6T25_03940, K6T25_04345; glycine cleavage system H protein: gcvH (K6T25_03935).

Leucine biosynthesis, 2-oxoisovalerate => 2-oxoisocaproate (module M00432, complete in this genome):
(1) 3-Methyl-2-oxobutanoic acid + Acetyl-CoA <=> alpha-Isopropylmalate. alpha-Isopropylmalate + CoA <=> Acetyl-CoA + 3-Methyl-2-oxobutanoic acid + H2O (R01213, EC 2.3.3.13). Catalysed by 2-isopropylmalate synthase: K6T25_01870.
(2) alpha-Isopropylmalate => (2R,3S)-3-Isopropylmalate. alpha-Isopropylmalate <=> 2-Isopropylmaleate + H2O (R03968, EC 4.2.1.33). Catalysed by 3-isopropylmalate/(R)-2-methylmalate dehydratase large subunit: leuC (K6T25_01845); 3-isopropylmalate/(R)-2-methylmalate dehydratase small subunit: K6T25_01840. Then: (2R,3S)-3-Isopropylmalate <=> 2-Isopropylmaleate + H2O (R04001, EC 4.2.1.33). Catalysed by 3-isopropylmalate/(R)-2-methylmalate dehydratase large subunit: leuC; 3-isopropylmalate/(R)-2-methylmalate dehydratase small subunit: K6T25_01840.
(3) (2R,3S)-3-Isopropylmalate <=> 4-Methyl-2-oxopentanoate. (2R,3S)-3-Isopropylmalate + NAD+ <=> (2S)-2-Isopropyl-3-oxosuccinate + NADH + H+ (R04426, EC 1.1.1.85). Catalysed by 3-isopropylmalate dehydrogenase: K6T25_01835. Then: 4-Methyl-2-oxopentanoate + CO2 <=> (2S)-2-Isopropyl-3-oxosuccinate (R01652). Non-enzymatic.

Heme biosynthesis, archaea, siroheme => heme (module M00847, complete in this genome):
(1) Siroheme <=> 12,18-Didecarboxysiroheme. Siroheme <=> 12,18-Didecarboxysiroheme + 2 CO2 (R12000, EC 4.1.1.111). Catalysed by siroheme decarboxylase: K6T25_08925, K6T25_09190.
(2) 12,18-Didecarboxysiroheme <=> Fe-coproporphyrin III (R12001). Catalysed by Fe-coproporphyrin III synthase: K6T25_13610.
(3) Fe-coproporphyrin III <=> Heme. Fe-coproporphyrin III + 2 S-Adenosyl-L-methionine <=> Heme + 2 CO2 + 2 5'-Deoxyadenosine + 2 L-Methionine (R12002, EC 1.3.98.6). Catalysed by AdoMet-dependent heme synthase: K6T25_13595. Alternatively: Fe-coproporphyrin III + 2 Hydrogen peroxide <=> Heme + 2 CO2 + 4 H2O (R11522, EC 1.3.98.5). Catalysed by hydrogen peroxide-dependent heme synthase: K6T25_08300.

C10-C20 isoprenoid biosynthesis, bacteria (module M00364, complete in this genome):
(1) Dimethylallyl diphosphate + Isopentenyl diphosphate <=> Geranyl diphosphate. Dimethylallyl diphosphate + Isopentenyl diphosphate <=> Diphosphate + Geranyl diphosphate (R01658, EC 2.5.1.1). Catalysed by geranylgeranyl diphosphate synthase, type I: K6T25_03575, K6T25_14665.
(2) Geranyl diphosphate + Isopentenyl diphosphate <=> trans,trans-Farnesyl diphosphate. Geranyl diphosphate + Isopentenyl diphosphate <=> Diphosphate + trans,trans-Farnesyl diphosphate (R02003, EC 2.5.1.10). Catalysed by geranylgeranyl diphosphate synthase, type I: K6T25_03575, K6T25_14665.
(3) trans,trans-Farnesyl diphosphate + Isopentenyl diphosphate <=> Geranylgeranyl diphosphate. trans,trans-Farnesyl diphosphate + Isopentenyl diphosphate <=> Diphosphate + Geranylgeranyl diphosphate (R02061, EC 2.5.1.29). Catalysed by geranylgeranyl diphosphate synthase, type I: K6T25_03575, K6T25_14665.

Propanoyl-CoA metabolism, propanoyl-CoA => succinyl-CoA (module M00741, complete in this genome):
(1) Propanoyl-CoA <=> (S)-Methylmalonyl-CoA. ATP + Propanoyl-CoA + HCO3- <=> ADP + Orthophosphate + (S)-Methylmalonyl-CoA (R01859, EC 6.4.1.3). Catalysed by acetyl-CoA/propionyl-CoA/long-chain acyl-CoA carboxylase, biotin carboxylase, biotin carboxyl carrier protein: K6T25_00100; acetyl-CoA/propionyl-CoA carboxylase carboxyl transferase subunit: K6T25_00090; acetyl-CoA/propionyl-CoA carboxylase, PccX subunit: K6T25_00095.
(2) (S)-Methylmalonyl-CoA <=> (R)-Methylmalonyl-CoA. (R)-Methylmalonyl-CoA <=> (S)-Methylmalonyl-CoA (R02765, EC 5.1.99.1). Catalysed by methylmalonyl-CoA/ethylmalonyl-CoA epimerase: mce (K6T25_10960).
(3) (R)-Methylmalonyl-CoA <=> Succinyl-CoA (R00833, EC 5.4.99.2). Catalysed by methylmalonyl-CoA mutase, N-terminal domain: K6T25_05585, K6T25_10965; methylmalonyl-CoA mutase, C-terminal domain: K6T25_03370.

UDP-Glc biosynthesis, Glc => UDP-Glc (module M00549, complete in this genome):
(1) alpha-D-Glucose <=> alpha-D-Glucose 6-phosphate. ATP + alpha-D-Glucose <=> ADP + alpha-D-Glucose 6-phosphate (R01786, EC 2.7.1.2). Catalysed by glucokinase: K6T25_04320.
(2) alpha-D-Glucose 6-phosphate <=> D-Glucose 1-phosphate. D-Glucose 1-phosphate <=> alpha-D-Glucose 6-phosphate (R00959, EC 5.4.2.2). Catalysed by phosphomannomutase / phosphoglucomutase: glmM (K6T25_06860).
(3) D-Glucose 1-phosphate <=> UDP-glucose. UTP + D-Glucose 1-phosphate <=> Diphosphate + UDP-glucose (R00289, EC 2.7.7.9). Catalysed by UTP--glucose-1-phosphate uridylyltransferase: galU (K6T25_01920).

Pyruvate oxidation, pyruvate => acetyl-CoA (module M00307, complete in this genome):
(1) Pyruvate + Thiamin diphosphate => 2-(alpha-Hydroxyethyl)thiamine diphosphate. Pyruvate + Thiamin diphosphate <=> 2-(alpha-Hydroxyethyl)thiamine diphosphate + CO2 (R00014, EC 1.2.4.1, 2.2.1.6). Catalysed by pyruvate dehydrogenase E1 component subunit alpha: K6T25_03700, pdhA (K6T25_07480), K6T25_09295; pyruvate dehydrogenase E1 component subunit beta: K6T25_07485; acetolactate synthase I/II/III large subunit: ilvB; acetolactate synthase I/III small subunit: ilvN.
(2) 2-(alpha-Hydroxyethyl)thiamine diphosphate + Enzyme N6-(lipoyl)lysine <=> [Dihydrolipoyllysine-residue acetyltransferase] S-acetyldihydrolipoyllysine + Thiamin diphosphate (R03270, EC 1.2.4.1). Catalysed by pyruvate dehydrogenase E1 component subunit alpha: K6T25_03700, pdhA, K6T25_09295; pyruvate dehydrogenase E1 component subunit beta: K6T25_07485.
(3) [Dihydrolipoyllysine-residue acetyltransferase] S-acetyldihydrolipoyllysine => Acetyl-CoA + Enzyme N6-(dihydrolipoyl)lysine. Acetyl-CoA + Enzyme N6-(dihydrolipoyl)lysine <=> CoA + [Dihydrolipoyllysine-residue acetyltransferase] S-acetyldihydrolipoyllysine (R02569, EC 2.3.1.12). Catalysed by pyruvate dehydrogenase E2 component (dihydrolipoyllysine-residue acetyltransferase): K6T25_07490.
- Alternative to steps 1-3: Pyruvate <=> Acetyl-CoA. Pyruvate + CoA + NAD+ <=> Acetyl-CoA + CO2 + NADH + H+ (R00209, EC 1.2.1.104). Catalysed by pyruvate dehydrogenase E1 component subunit alpha: K6T25_03700, pdhA, K6T25_09295; pyruvate dehydrogenase E1 component subunit beta: K6T25_07485; dihydrolipoyl dehydrogenase: lpdA; pyruvate dehydrogenase E2 component (dihydrolipoyllysine-residue acetyltransferase): K6T25_07490. Alternatively: 2 Reduced ferredoxin + Acetyl-CoA + CO2 + 2 H+ <=> 2 Oxidized ferredoxin + Pyruvate + CoA (R01196, EC 1.2.7.1, 1.2.7.11). Catalysed by pyruvate ferredoxin oxidoreductase alpha subunit: K6T25_12400; pyruvate ferredoxin oxidoreductase beta subunit: K6T25_12395; 2-oxoglutarate/2-oxoacid ferredoxin oxidoreductase subunit alpha: K6T25_03555; 2-oxoglutarate/2-oxoacid ferredoxin oxidoreductase subunit beta: K6T25_03560.
(4) Enzyme N6-(dihydrolipoyl)lysine <=> Enzyme N6-(lipoyl)lysine. Reaction R07618 (lpdA), as in step 6 of module M00009.

Arginine biosynthesis, ornithine => arginine (module M00844, complete in this genome):
(1) Carbamoyl phosphate + L-Ornithine <=> L-Citrulline. Carbamoyl phosphate + L-Ornithine <=> Orthophosphate + L-Citrulline (R01398, EC 2.1.3.3). Catalysed by ornithine carbamoyltransferase: argF (K6T25_06275).
(2) L-Citrulline + L-Aspartate <=> N-(L-Arginino)succinate. ATP + L-Citrulline + L-Aspartate <=> AMP + Diphosphate + N-(L-Arginino)succinate (R01954, EC 6.3.4.5). Catalysed by argininosuccinate synthase: K6T25_06315.
(3) N-(L-Arginino)succinate <=> L-Arginine + Fumarate. N-(L-Arginino)succinate <=> Fumarate + L-Arginine (R01086, EC 4.3.2.1). Catalysed by argininosuccinate lyase: argH (K6T25_06310).

beta-Oxidation (module M00087, partly present):
(1) Palmitoyl-CoA <=> trans-Hexadec-2-enoyl-CoA. Palmitoyl-CoA + FAD <=> trans-Hexadec-2-enoyl-CoA + FADH2 (R01279, EC 1.3.8.7). Catalysed by acyl-CoA dehydrogenase: K6T25_03195, K6T25_13740.
(2) trans-Hexadec-2-enoyl-CoA <=> (S)-3-Hydroxyhexadecanoyl-CoA. Reaction R04738. No gene is listed for this step.
(3) (S)-3-Hydroxyhexadecanoyl-CoA <=> 3-Oxopalmitoyl-CoA. Reaction R04737. No gene is listed for this step.
(4) 3-Oxopalmitoyl-CoA <=> Tetradecanoyl-CoA + Acetyl-CoA. Tetradecanoyl-CoA + Acetyl-CoA <=> CoA + 3-Oxopalmitoyl-CoA (R03991, EC 2.3.1.16). Catalysed by acetyl-CoA acyltransferase: K6T25_08000.
(5) Tetradecanoyl-CoA <=> trans-Tetradec-2-enoyl-CoA. Tetradecanoyl-CoA + FAD <=> trans-Tetradec-2-enoyl-CoA + FADH2 (R03990, EC 1.3.8.7). Catalysed by acyl-CoA dehydrogenase: K6T25_03195, K6T25_13740.
(6) trans-Tetradec-2-enoyl-CoA <=> (S)-3-Hydroxytetradecanoyl-CoA. Reaction R04740. No gene is listed for this step.
(7) (S)-3-Hydroxytetradecanoyl-CoA <=> 3-Oxotetradecanoyl-CoA. Reaction R04739. No gene is listed for this step.
(8) 3-Oxotetradecanoyl-CoA <=> Lauroyl-CoA + Acetyl-CoA. Lauroyl-CoA + Acetyl-CoA <=> CoA + 3-Oxotetradecanoyl-CoA (R03858, EC 2.3.1.16). Catalysed by acetyl-CoA acyltransferase: K6T25_08000.
(9) Lauroyl-CoA <=> 2-trans-Dodecenoyl-CoA. Lauroyl-CoA + FAD <=> 2-trans-Dodecenoyl-CoA + FADH2 (R03857, EC 1.3.8.7). Catalysed by acyl-CoA dehydrogenase: K6T25_03195, K6T25_13740.
(10) 2-trans-Dodecenoyl-CoA <=> (S)-3-Hydroxydodecanoyl-CoA. Reaction R04170. No gene is listed for this step.
(11) (S)-3-Hydroxydodecanoyl-CoA <=> 3-Oxododecanoyl-CoA. Reaction R04741. No gene is listed for this step.
(12) 3-Oxododecanoyl-CoA <=> Decanoyl-CoA + Acetyl-CoA. Decanoyl-CoA + Acetyl-CoA <=> CoA + 3-Oxododecanoyl-CoA (R04742, EC 2.3.1.16). Catalysed by acetyl-CoA acyltransferase: K6T25_08000.
(13) Decanoyl-CoA <=> trans-Dec-2-enoyl-CoA. Decanoyl-CoA + FAD <=> trans-Dec-2-enoyl-CoA + FADH2 (R04754, EC 1.3.8.7). Catalysed by acyl-CoA dehydrogenase: K6T25_03195, K6T25_13740.
(14) trans-Dec-2-enoyl-CoA <=> (S)-Hydroxydecanoyl-CoA. Reaction R04744. No gene is listed for this step.
(15) (S)-Hydroxydecanoyl-CoA <=> 3-Oxodecanoyl-CoA. Reaction R04743. No gene is listed for this step.
(16) 3-Oxodecanoyl-CoA <=> Octanoyl-CoA + Acetyl-CoA. Octanoyl-CoA + Acetyl-CoA <=> CoA + 3-Oxodecanoyl-CoA (R03778, EC 2.3.1.16). Catalysed by acetyl-CoA acyltransferase: K6T25_08000.
(17) Octanoyl-CoA <=> trans-Oct-2-enoyl-CoA. Octanoyl-CoA + FAD <=> trans-Oct-2-enoyl-CoA + FADH2 (R03777, EC 1.3.8.7). Catalysed by acyl-CoA dehydrogenase: K6T25_03195, K6T25_13740.
(18) trans-Oct-2-enoyl-CoA <=> (S)-3-Hydroxyoctanoyl-CoA. Reaction R04746. No gene is listed for this step.
(19) (S)-3-Hydroxyoctanoyl-CoA <=> 3-Oxooctanoyl-CoA. Reaction R04745. No gene is listed for this step.
(20) 3-Oxooctanoyl-CoA <=> Hexanoyl-CoA + Acetyl-CoA. Hexanoyl-CoA + Acetyl-CoA <=> CoA + 3-Oxooctanoyl-CoA (R04747, EC 2.3.1.16). Catalysed by acetyl-CoA acyltransferase: K6T25_08000.
(21) Hexanoyl-CoA <=> trans-Hex-2-enoyl-CoA. Hexanoyl-CoA + FAD <=> trans-Hex-2-enoyl-CoA + FADH2 (R04751, EC 1.3.8.7). Catalysed by acyl-CoA dehydrogenase: K6T25_03195, K6T25_13740.
(22) trans-Hex-2-enoyl-CoA <=> (S)-Hydroxyhexanoyl-CoA. Reaction R04749. No gene is listed for this step.
(23) (S)-Hydroxyhexanoyl-CoA <=> 3-Oxohexanoyl-CoA. Reaction R04748. No gene is listed for this step.
(24) 3-Oxohexanoyl-CoA <=> Butanoyl-CoA + Acetyl-CoA. Acetyl-CoA + Butanoyl-CoA <=> CoA + 3-Oxohexanoyl-CoA (R01177, EC 2.3.1.16, 2.3.1.9). Catalysed by acetyl-CoA C-acetyltransferase: K6T25_03215, K6T25_13425, K6T25_14570, K6T25_14920; acetyl-CoA acyltransferase: K6T25_08000.
(25) Butanoyl-CoA <=> Crotonoyl-CoA. Butanoyl-CoA + FAD <=> FADH2 + Crotonoyl-CoA (R01175, EC 1.3.8.7). Catalysed by acyl-CoA dehydrogenase: K6T25_03195, K6T25_13740.
(26) Crotonoyl-CoA <=> (S)-3-Hydroxybutanoyl-CoA. (S)-3-Hydroxybutanoyl-CoA <=> Crotonoyl-CoA + H2O (R03026, EC 4.2.1.150, 4.2.1.17). Catalysed by short-chain-enoyl-CoA hydratase: K6T25_10875; enoyl-CoA hydratase / 3-hydroxyacyl-CoA dehydrogenase: K6T25_12190.
(27) (S)-3-Hydroxybutanoyl-CoA <=> Acetoacetyl-CoA. (S)-3-Hydroxybutanoyl-CoA + NAD+ <=> Acetoacetyl-CoA + NADH + H+ (R01975, EC 1.1.1.35). Catalysed by enoyl-CoA hydratase / 3-hydroxyacyl-CoA dehydrogenase: K6T25_12190.
(28) Acetoacetyl-CoA <=> Acetyl-CoA. Reaction R00238 (K6T25_03215, K6T25_13425, K6T25_14570, K6T25_14920, K6T25_08000), as in step 1 of module M00849.

Reductive citrate cycle (Arnon-Buchanan cycle) (module M00173, partly present):
(1) Acetyl-CoA <=> Pyruvate. Reaction R01196 (K6T25_12400, K6T25_12395, K6T25_03555, K6T25_03560), as in the alternative to steps 1-3 of module M00307.
(2) Pyruvate <=> Phosphoenolpyruvate. ATP + Pyruvate + H2O <=> AMP + Phosphoenolpyruvate + Orthophosphate (R00199, EC 2.7.9.2). Catalysed by pyruvate, water dikinase: ppsA (K6T25_00940).
(3) Phosphoenolpyruvate <=> Oxaloacetate. Orthophosphate + Oxaloacetate <=> H2O + Phosphoenolpyruvate + CO2 (R00345, EC 4.1.1.31). Catalysed by phosphoenolpyruvate carboxylase: ppc (K6T25_09250).
(4) Oxaloacetate <=> (S)-Malate. Reaction R00342 (K6T25_06590), as in step 10 of module M00009.
(5) (S)-Malate <=> Fumarate. Reaction R01082 (K6T25_14285), as in step 9 of module M00009.
(6) Fumarate <=> Succinate. Reaction R02164 (K6T25_12135, K6T25_12140, sdhC, K6T25_12145), as in step 8 of module M00009.
(7) Succinate <=> Succinyl-CoA. Reaction R00405 (sucD, sucC), as in step 7 of module M00009.
(8) Succinyl-CoA <=> 2-Oxoglutarate. Reaction R01197 (K6T25_03555, K6T25_03560), as in the alternative to steps 4-5 of module M00009.
(9) 2-Oxoglutarate <=> Isocitrate. Reaction R00267 (icd), as in step 3 of module M00009.
(10) Isocitrate <=> cis-Aconitate. Reaction R01900 (K6T25_08125), as in step 2 of module M00009.
(11) cis-Aconitate <=> Citrate. Reaction R01325 (K6T25_08125), as in step 2 of module M00009.
(12) Citrate <=> (3S)-Citryl-CoA. Reaction R01322. No gene is listed for this step.
(13) (3S)-Citryl-CoA <=> Oxaloacetate + Acetyl-CoA. Reaction R00354. No gene is listed for this step.

Glycolysis (Embden-Meyerhof pathway), glucose => pyruvate (module M00001, partly present):
(1) alpha-D-Glucose <=> alpha-D-Glucose 6-phosphate. Reaction R01786 (K6T25_04320), as in step 1 of module M00549.
(2) alpha-D-Glucose 6-phosphate <=> D-Fructose 6-phosphate (R13199, EC 5.3.1.9). Catalysed by glucose-6-phosphate isomerase: K6T25_08455.
(3) D-Fructose 6-phosphate <=> D-Fructose 1,6-bisphosphate. Reaction R00756 or R05805. No gene is listed for this step.
(4) D-Fructose 1,6-bisphosphate <=> Glycerone phosphate + D-Glyceraldehyde 3-phosphate (R01068, EC 4.1.2.13). Catalysed by fructose-bisphosphate aldolase, class I: K6T25_11910; fructose-bisphosphate aldolase / 2-amino-3,7-dideoxy-D-threo-hept-6-ulosonate synthase: K6T25_02715.
(5) Glycerone phosphate <=> D-Glyceraldehyde 3-phosphate. Reaction R01015 (tpiA), as in step 1 of module M00002.
(6) D-Glyceraldehyde 3-phosphate <=> 3-Phospho-D-glyceroyl phosphate. Reaction R01061 (gap, K6T25_03305), as in step 2 of module M00002. Alternatively: Reaction R01063 (K6T25_03305), as in step 2 of module M00002.
(7) 3-Phospho-D-glyceroyl phosphate <=> 3-Phospho-D-glycerate. Reaction R01512 (K6T25_03295), as in step 3 of module M00002.
(8) 3-Phospho-D-glycerate <=> 2-Phospho-D-glycerate. Reaction R01518 (gpmI, K6T25_13735), as in step 4 of module M00002.
(9) 2-Phospho-D-glycerate <=> Phosphoenolpyruvate. Reaction R00658 (K6T25_14025), as in step 5 of module M00002.
(10) Phosphoenolpyruvate <=> Pyruvate. Reaction R00200 (pyk), as in step 6 of module M00002.

Lysine biosynthesis, succinyl-DAP pathway, aspartate => lysine (module M00016, partly present):
(1) L-Aspartate <=> 4-Phospho-L-aspartate. Reaction R00480 (K6T25_07350), as in step 1 of module M00018.
(2) 4-Phospho-L-aspartate <=> L-Aspartate 4-semialdehyde. Reaction R02291 (asd), as in step 2 of module M00018.
(3) L-Aspartate 4-semialdehyde <=> (2S,4S)-4-Hydroxy-2,3,4,5-tetrahydrodipicolinate. L-Aspartate 4-semialdehyde + Pyruvate <=> (2S,4S)-4-Hydroxy-2,3,4,5-tetrahydrodipicolinate + H2O (R10147, EC 4.3.3.7). Catalysed by 4-hydroxy-tetrahydrodipicolinate synthase: dapA (K6T25_00850).
(4) (2S,4S)-4-Hydroxy-2,3,4,5-tetrahydrodipicolinate <=> 2,3,4,5-Tetrahydrodipicolinate. 2,3,4,5-Tetrahydrodipicolinate + NAD+ + H2O <=> (2S,4S)-4-Hydroxy-2,3,4,5-tetrahydrodipicolinate + NADH + H+ (R04198, EC 1.17.1.8). Catalysed by 4-hydroxy-tetrahydrodipicolinate reductase: dapB (K6T25_00845). Alternatively: 2,3,4,5-Tetrahydrodipicolinate + NADP+ + H2O <=> (2S,4S)-4-Hydroxy-2,3,4,5-tetrahydrodipicolinate + NADPH + H+ (R04199, EC 1.17.1.8). Catalysed by 4-hydroxy-tetrahydrodipicolinate reductase: dapB.
(5) 2,3,4,5-Tetrahydrodipicolinate <=> N-Succinyl-2-L-amino-6-oxoheptanedioate. Succinyl-CoA + 2,3,4,5-Tetrahydrodipicolinate + H2O <=> CoA + N-Succinyl-2-L-amino-6-oxoheptanedioate (R04365, EC 2.3.1.117). Catalysed by 2,3,4,5-tetrahydropyridine-2,6-dicarboxylate N-succinyltransferase: K6T25_00840.
(6) N-Succinyl-2-L-amino-6-oxoheptanedioate <=> N-Succinyl-LL-2,6-diaminoheptanedioate. Reaction R04475. No gene is listed for this step.
(7) N-Succinyl-LL-2,6-diaminoheptanedioate <=> LL-2,6-Diaminoheptanedioate. N-Succinyl-LL-2,6-diaminoheptanedioate + H2O <=> Succinate + LL-2,6-Diaminoheptanedioate (R02734, EC 3.5.1.18). Catalysed by succinyl-diaminopimelate desuccinylase: K6T25_00825.
(8) LL-2,6-Diaminoheptanedioate <=> meso-2,6-Diaminoheptanedioate (R02735, EC 5.1.1.7). Catalysed by diaminopimelate epimerase: dapF (K6T25_00830).
(9) meso-2,6-Diaminoheptanedioate <=> L-Lysine. meso-2,6-Diaminoheptanedioate <=> L-Lysine + CO2 (R00451, EC 4.1.1.20). Catalysed by diaminopimelate decarboxylase: lysA (K6T25_00835).

Deoxyribonucleotide biosynthesis, ADP/GDP/CDP/UDP => dATP/dGTP/dCTP/dUTP (module M00053, partly present):
(1) ADP <=> dADP. dADP + Thioredoxin disulfide + H2O <=> Thioredoxin + ADP (R02017, EC 1.17.4.1). Catalysed by ribonucleoside-diphosphate reductase alpha chain: K6T25_09320.
(2) dADP <=> dATP. ATP + dADP <=> ADP + dATP (R01137, EC 2.7.4.6). Catalysed by nucleoside-diphosphate kinase: ndk.
(3) New starting compound: GDP <=> dGDP. dGDP + Thioredoxin disulfide + H2O <=> GDP + Thioredoxin (R02019, EC 1.17.4.1). Catalysed by ribonucleoside-diphosphate reductase alpha chain: K6T25_09320.
(4) dGDP <=> dGTP. ATP + dGDP <=> ADP + dGTP (R01857, EC 2.7.4.6). Catalysed by nucleoside-diphosphate kinase: ndk.
(5) New starting compound: CDP <=> dCDP. dCDP + Thioredoxin disulfide + H2O <=> Thioredoxin + CDP (R02024, EC 1.17.4.1). Catalysed by ribonucleoside-diphosphate reductase alpha chain: K6T25_09320.
(6) dCDP <=> dCTP. ATP + dCDP <=> ADP + dCTP (R02326, EC 2.7.4.6). Catalysed by nucleoside-diphosphate kinase: ndk.
(7) New starting compound: UDP <=> dUDP. dUDP + Thioredoxin disulfide + H2O <=> Thioredoxin + UDP (R02018, EC 1.17.4.1). Catalysed by ribonucleoside-diphosphate reductase alpha chain: K6T25_09320.
(8) dUDP <=> dUTP. ATP + dUDP <=> ADP + dUTP (R02331, EC 2.7.4.6). Catalysed by nucleoside-diphosphate kinase: ndk.

Formaldehyde assimilation, serine pathway (module M00346, partly present):
(1) Glycine <=> L-Serine. 5,10-Methylenetetrahydrofolate + Glycine + H2O <=> Tetrahydrofolate + L-Serine (R00945, EC 2.1.2.1). Catalysed by glycine hydroxymethyltransferase: K6T25_14820.
(2) L-Serine <=> Hydroxypyruvate. L-Serine + Glyoxylate <=> Hydroxypyruvate + Glycine (R00588, EC 2.6.1.45). Catalysed by alanine-glyoxylate transaminase / serine-glyoxylate transaminase / serine-pyruvate transaminase: K6T25_11715.
(3) Hydroxypyruvate <=> D-Glycerate. Reaction R01388. No gene is listed for this step.
(4) D-Glycerate <=> 2-Phospho-D-glycerate. D-Glycerate + ATP <=> 2-Phospho-D-glycerate + ADP (R08572, EC 2.7.1.165). Catalysed by glycerate 2-kinase: K6T25_13095.
(5) 2-Phospho-D-glycerate <=> Phosphoenolpyruvate. Reaction R00658 (K6T25_14025), as in step 5 of module M00002.
(6) Phosphoenolpyruvate <=> Oxaloacetate. Reaction R00345 (ppc), as in step 3 of module M00173.
(7) Oxaloacetate <=> (S)-Malate. Reaction R00342 (K6T25_06590), as in step 10 of module M00009.
(8) (S)-Malate <=> L-Malyl-CoA. Reaction R01256. No gene is listed for this step.
(9) L-Malyl-CoA <=> Glyoxylate. Reaction R00473 (K6T25_15035), as in step 5 of module M00012.
(10) Glyoxylate <=> Glycine. Reaction R00588 (K6T25_11715), as in step 2 of module M00346.

Methionine biosynthesis, aspartate => homoserine => methionine (module M00017, partly present):
(1) L-Aspartate <=> 4-Phospho-L-aspartate. Reaction R00480 (K6T25_07350), as in step 1 of module M00018.
(2) 4-Phospho-L-aspartate <=> L-Aspartate 4-semialdehyde. Reaction R02291 (asd), as in step 2 of module M00018.
(3) L-Aspartate 4-semialdehyde <=> L-Homoserine. Reaction R01773 (K6T25_04205), as in step 3 of module M00018. Alternatively: Reaction R01775 (K6T25_04205), as in step 3 of module M00018.
(4) L-Homoserine <=> O-Succinyl-L-homoserine. Succinyl-CoA + L-Homoserine <=> CoA + O-Succinyl-L-homoserine (R01777, EC 2.3.1.46). Catalysed by homoserine O-acetyltransferase/O-succinyltransferase: K6T25_06420.
(5) O-Succinyl-L-homoserine <=> L-Cystathionine. Reaction R03260. No gene is listed for this step.
(6) From the product of step 3: L-Homoserine <=> O-Phospho-L-homoserine. Reaction R01771 (K6T25_01790), as in step 4 of module M00018.
(7) O-Phospho-L-homoserine <=> L-Cystathionine. Reaction R13363. No gene is listed for this step.
(8) L-Cystathionine <=> L-Homocysteine. Reaction R01286. No gene is listed for this step.
(9) L-Homocysteine <=> L-Methionine. 5-Methyltetrahydropteroyltri-L-glutamate + L-Homocysteine <=> Tetrahydropteroyltri-L-glutamate + L-Methionine (R04405, EC 2.1.1.14). Catalysed by 5-methyltetrahydropteroyltriglutamate--homocysteine methyltransferase: K6T25_00060, K6T25_00065, K6T25_13110.

Siroheme biosynthesis, glutamyl-tRNA => siroheme (module M00846, partly present):
(1) L-Glutamyl-tRNA(Glu) <=> (S)-4-Amino-5-oxopentanoate. L-Glutamyl-tRNA(Glu) + NADPH + H+ <=> (S)-4-Amino-5-oxopentanoate + tRNA(Glu) + NADP+ (R04109, EC 1.2.1.70). Catalysed by glutamyl-tRNA reductase: hemA (K6T25_08935).
(2) (S)-4-Amino-5-oxopentanoate <=> 5-Aminolevulinate. 5-Aminolevulinate <=> (S)-4-Amino-5-oxopentanoate (R02272, EC 5.4.3.8). Catalysed by glutamate-1-semialdehyde 2,1-aminomutase: K6T25_06340.
(3) 5-Aminolevulinate <=> Porphobilinogen. 2 5-Aminolevulinate <=> Porphobilinogen + 2 H2O (R00036, EC 4.2.1.24). Catalysed by porphobilinogen synthase: hemB (K6T25_07970).
(4) Porphobilinogen <=> Hydroxymethylbilane. 4 Porphobilinogen + H2O <=> Hydroxymethylbilane + 4 Ammonia (R00084, EC 2.5.1.61). Catalysed by hydroxymethylbilane synthase: hemC (K6T25_06320).
(5) Hydroxymethylbilane <=> Uroporphyrinogen III. Hydroxymethylbilane <=> Uroporphyrinogen III + H2O (R03165, EC 4.2.1.75). Catalysed by uroporphyrinogen-III synthase: K6T25_06330.
(6) Uroporphyrinogen III <=> Precorrin 2. 2 S-Adenosyl-L-methionine + Uroporphyrinogen III <=> 2 S-Adenosyl-L-homocysteine + Precorrin 2 (R03194, EC 2.1.1.107). Catalysed by uroporphyrin-III C-methyltransferase: cobA (K6T25_06325).
(7) Precorrin 2 <=> Sirohydrochlorin. Precorrin 2 + NAD+ <=> Sirohydrochlorin + NADH + H+ (R03947, EC 1.3.1.76). Catalysed by precorrin-2 dehydrogenase: K6T25_08930.
(8) Sirohydrochlorin <=> Siroheme. Reaction R02864. No gene is listed for this step.

Menaquinone biosynthesis, chorismate (+ polyprenyl-PP) => menaquinol (module M00116, partly present):
(1) Chorismate <=> Isochorismate (R01717, EC 5.4.4.2). Catalysed by menaquinone-specific isochorismate synthase: K6T25_10370.
(2) Isochorismate <=> 2-Succinyl-5-enolpyruvyl-6-hydroxy-3-cyclohexene-1-carboxylate. Isochorismate + 2-Oxoglutarate <=> 2-Succinyl-5-enolpyruvyl-6-hydroxy-3-cyclohexene-1-carboxylate + CO2 (R08165, EC 2.2.1.9). Catalysed by 2-succinyl-5-enolpyruvyl-6-hydroxy-3-cyclohexene-1-carboxylate synthase: menD (K6T25_11220).
(3) 2-Succinyl-5-enolpyruvyl-6-hydroxy-3-cyclohexene-1-carboxylate <=> (1R,6R)-6-Hydroxy-2-succinylcyclohexa-2,4-diene-1-carboxylate. Reaction R08166. No gene is listed for this step.
(4) (1R,6R)-6-Hydroxy-2-succinylcyclohexa-2,4-diene-1-carboxylate <=> 2-Succinylbenzoate. 2-Succinylbenzoate + H2O <=> (1R,6R)-6-Hydroxy-2-succinylcyclohexa-2,4-diene-1-carboxylate (R04031, EC 4.2.1.113). Catalysed by o-succinylbenzoate synthase: K6T25_11240.
(5) 2-Succinylbenzoate <=> 2-Succinylbenzoyl-CoA. ATP + 2-Succinylbenzoate + CoA <=> AMP + Diphosphate + 2-Succinylbenzoyl-CoA (R04030, EC 6.2.1.26). Catalysed by o-succinylbenzoate---CoA ligase: K6T25_10950.
(6) 2-Succinylbenzoyl-CoA <=> 1,4-Dihydroxy-2-naphthoyl-CoA. 2-Succinylbenzoyl-CoA <=> 1,4-Dihydroxy-2-naphthoyl-CoA + H2O (R07263, EC 4.1.3.36). Catalysed by naphthoate synthase: K6T25_11230.
(7) 1,4-Dihydroxy-2-naphthoyl-CoA <=> 1,4-Dihydroxy-2-naphthoate. Reaction R07262. No gene is listed for this step.
(8) 1,4-Dihydroxy-2-naphthoate + all-trans-Polyprenyl diphosphate <=> Demethylmenaquinol. all-trans-Polyprenyl diphosphate + 1,4-Dihydroxy-2-naphthoate <=> Demethylmenaquinol + Diphosphate + CO2 (R10757, EC 2.5.1.74). Catalysed by 1,4-dihydroxy-2-naphthoate polyprenyltransferase: K6T25_11235.
(9) Demethylmenaquinol <=> Menaquinol. Reaction R09736. No gene is listed for this step.

Cobalamin biosynthesis, cobyrinate a,c-diamide => cobalamin (module M00122, partly present):
(1) Cob(II)yrinate a,c diamide <=> Adenosyl cobyrinate a,c diamide. 2 ATP + 2 Cob(II)yrinate a,c diamide + [Reduced NADPH---hemoprotein reductase] <=> 2 Triphosphate + 2 Adenosyl cobyrinate a,c diamide + [Oxidized NADPH---hemoprotein reductase] (R12184, EC 2.5.1.17). Catalysed by cob(I)alamin adenosyltransferase: K6T25_03845; cob(I)alamin adenosyltransferase: K6T25_05355.
(2) Adenosyl cobyrinate a,c diamide <=> Adenosyl cobyrinate hexaamide. Adenosyl cobyrinate a,c diamide + 4 L-Glutamine + 4 ATP + 4 H2O <=> Adenosyl cobyrinate hexaamide + 4 L-Glutamate + 4 Orthophosphate + 4 ADP (R05225, EC 6.3.5.10). Catalysed by adenosylcobyric acid synthase: K6T25_05360.
(3) Adenosyl cobyrinate hexaamide <=> Adenosyl cobinamide. ATP + Adenosyl cobyrinate hexaamide + (R)-1-Aminopropan-2-ol <=> ADP + Orthophosphate + Adenosyl cobinamide (R07302, EC 6.3.1.10). Catalysed by adenosylcobinamide-phosphate synthase: K6T25_05335.
(4) Adenosyl cobinamide <=> Adenosyl cobinamide phosphate. Reaction R05221 or R06558. No gene is listed for this step.
